One subsystem of Lactobacillus salivarius strain ZLS006 (Tjmoutinho/Lactobacillus), a genome-scale metabolic model of Ligilactobacillus salivarius: 18 reactions and 5 genes.
The model file names no subsystems; reactions are grouped by the subsystem or pathway that their identifiers have in BiGG, VMH, KEGG or MetaCyc, so a group may be only a fragment of its pathway.

1. Dodecanoyl-[acyl-carrier protein]:malonyl-CoA C-acyltransferase(decarboxylating, oxoacyl- and enoyl-reducing), EC 1.3.1.9, 2.3.1.86
   NADH + 2 H+ + (2E)-Dodecenoyl-[acp] → NAD + Dodecanoyl-ACP  (cytosol)
   Genes: 1624__SBML_DOTOSBML_DOT__peg_._1373

2. dodecanoyl-[acyl-carrier-protein]:malonyl-[acyl-carrier-protein] C-acyltransferase (decarboxylating), EC 2.3.1.179, 2.3.1.180, 2.3.1.41
   Dodecanoyl-ACP + Malonyl-acyl-carrierprotein- → CO2 + 3-oxotetradecanoyl-acp + ACP  (cytosol)
   Genes: (1624__SBML_DOTOSBML_DOT__peg_._1383 or 1624__SBML_DOTOSBML_DOT__peg_._566) and 1624__SBML_DOTOSBML_DOT__peg_._1379

3. [Acyl-carrier-protein] acetyltransferase
   CoA + H+ + hexadecanoyl-acp ⇌ Palmitoyl-CoA + ACP  (cytosol)
   Genes: 1624__SBML_DOTOSBML_DOT__peg_._1381

4. Malonyl-CoA:[acyl-carrier-protein] S-malonyltransferase, EC 2.3.1.39, 2.3.1.85, 2.3.1.86
   H+ + Malonyl-CoA + ACP ⇌ CoA + Malonyl-acyl-carrierprotein-  (cytosol)
   Genes: 1624__SBML_DOTOSBML_DOT__peg_._1381

5. butyryl-[acyl-carrier protein]:malonyl-[acyl-carrier-protein] C-acyltransferase (decarboxylating), EC 2.3.1.179, 2.3.1.180, 2.3.1.41
   Butyryl-ACP + Malonyl-acyl-carrierprotein- → CO2 + 3-Oxohexanoyl-[acp] + ACP  (cytosol)
   Genes: (1624__SBML_DOTOSBML_DOT__peg_._1383 or 1624__SBML_DOTOSBML_DOT__peg_._566) and 1624__SBML_DOTOSBML_DOT__peg_._1379

6. acetyl-CoA:[acyl-carrier-protein] S-acetyltransferase, EC 2.3.1.179, 2.3.1.180, 2.3.1.38
   Acetyl-CoA + ACP ⇌ CoA + Acetyl-ACP  (cytosol)
   Genes: (1624__SBML_DOTOSBML_DOT__peg_._1383 or 1624__SBML_DOTOSBML_DOT__peg_._566) and 1624__SBML_DOTOSBML_DOT__peg_._1379

7. Acyl-[acyl-carrier-protein]:malonyl-[acyl-carrier-protein] C-acyltransferase (decarboxylating), EC 2.3.1.179, 2.3.1.180, 2.3.1.41
   Malonyl-acyl-carrierprotein- + Acetyl-ACP → CO2 + Acetoacetyl-ACP + ACP  (cytosol)
   Genes: (1624__SBML_DOTOSBML_DOT__peg_._1383 or 1624__SBML_DOTOSBML_DOT__peg_._566) and 1624__SBML_DOTOSBML_DOT__peg_._1379

8. hexanoyl-[acyl-carrier protein]:malonyl-[acyl-carrier-protein] C-acyltransferase (decarboxylating), EC 2.3.1.179, 2.3.1.180, 2.3.1.41
   H+ + Hexanoyl-ACP + Malonyl-acyl-carrierprotein- → CO2 + 3-oxooctanoyl-acp + ACP  (cytosol)
   Genes: (1624__SBML_DOTOSBML_DOT__peg_._1383 or 1624__SBML_DOTOSBML_DOT__peg_._566) and 1624__SBML_DOTOSBML_DOT__peg_._1379

9. Decanoyl-[acyl-carrier protein]:malonyl-[acyl-carrier-protein] C-acyltransferase (decarboxylating), EC 2.3.1.179, 2.3.1.180, 2.3.1.41
   Decanoyl-ACP + Malonyl-acyl-carrierprotein- → CO2 + 3-oxododecanoyl-acp + ACP  (cytosol)
   Genes: (1624__SBML_DOTOSBML_DOT__peg_._1383 or 1624__SBML_DOTOSBML_DOT__peg_._566) and 1624__SBML_DOTOSBML_DOT__peg_._1379

10. Tetradecanoyl-[acyl-carrier protein]:malonyl-[acyl-carrier-protein] C-acyltransferase (decarboxylating), EC 2.3.1.179, 2.3.1.180, 2.3.1.41
   Myristoyl-ACP + Malonyl-acyl-carrierprotein- → CO2 + 3-oxohexadecanoyl-acp + ACP  (cytosol)
   Genes: (1624__SBML_DOTOSBML_DOT__peg_._1383 or 1624__SBML_DOTOSBML_DOT__peg_._566) and 1624__SBML_DOTOSBML_DOT__peg_._1379

11. Octanoyl-[acyl-carrier protein]:malonyl-[acyl-carrier-protein] C-acyltransferase (decarboxylating), EC 2.3.1.179, 2.3.1.180, 2.3.1.41
   Octanoyl-ACP + Malonyl-acyl-carrierprotein- → CO2 + 3-oxodecanoyl-acp + ACP  (cytosol)
   Genes: (1624__SBML_DOTOSBML_DOT__peg_._1383 or 1624__SBML_DOTOSBML_DOT__peg_._566) and 1624__SBML_DOTOSBML_DOT__peg_._1379

12. Decanoyl-[acyl-carrier protein]:malonyl-CoA C-acyltransferase(decarboxylating, oxoacyl- and enoyl-reducing), EC 1.3.1.9, 2.3.1.86
   NADH + 2 H+ + (2E)-Decenoyl-[acp] → NAD + Decanoyl-ACP  (cytosol)
   Genes: 1624__SBML_DOTOSBML_DOT__peg_._1373

13. Butyryl-[acyl-carrier protein]:malonyl-CoA C-acyltransferase(decarboxylating, oxoacyl- and enoyl-reducing), EC 1.3.1.9, 2.3.1.86
   NADH + 2 H+ + But-2-enoyl-[acyl-carrier protein] → NAD + Butyryl-ACP  (cytosol)
   Genes: 1624__SBML_DOTOSBML_DOT__peg_._1373

14. rxn07579, EC 1.3.1.-, 1.3.1.9
   NADH + H+ + (2E)-Octadecenoyl-[acp] ⇌ NAD + Stearoyl-[acyl-carrier protein]  (cytosol)
   Genes: 1624__SBML_DOTOSBML_DOT__peg_._1373

15. Octanoyl-[acyl-carrier protein]:malonyl-CoA C-acyltransferase(decarboxylating, oxoacyl- and enoyl-reducing), EC 1.3.1.9, 2.3.1.86
   NADH + H+ + (2E)-Octenoyl-[acp] → NAD + Octanoyl-ACP  (cytosol)
   Genes: 1624__SBML_DOTOSBML_DOT__peg_._1373

16. Hexadecanoyl-[acyl-carrier protein]:malonyl-CoA C-acyltransferase(decarboxylating, oxoacyl- and enoyl-reducing), EC 1.3.1.9, 2.3.1.86
   NADH + H+ + (2E)-Hexadecenoyl-[acp] → NAD + hexadecanoyl-acp  (cytosol)
   Genes: 1624__SBML_DOTOSBML_DOT__peg_._1373

17. Tetradecanoyl-[acyl-carrier protein]:malonyl-CoA C-acyltransferase(decarboxylating, oxoacyl- and enoyl-reducing), EC 1.3.1.9, 2.3.1.86
   NADH + 2 H+ + (2E)-Tetradecenoyl-[acp] → NAD + Myristoyl-ACP  (cytosol)
   Genes: 1624__SBML_DOTOSBML_DOT__peg_._1373

18. Hexanoyl-[acyl-carrier protein]:malonyl-CoA C-acyltransferase(decarboxylating, oxoacyl- and enoyl-reducing), EC 1.3.1.9, 2.3.1.86
   NADH + H+ + (2E)-Hexenoyl-[acp] → NAD + Hexanoyl-ACP  (cytosol)
   Genes: 1624__SBML_DOTOSBML_DOT__peg_._1373

Subsystem: Fatty acid biosynthesis